Organism: Homo sapiens
Category: Metabolic

## Reactions
1. NADH + Dihydroxyacetone phosphate + Hydrogen Ion => NAD + Glycerol 3-phosphate; enzyme: Glycerol-3-phosphate dehydrogenase [NAD(+)], cytoplasmic (GPD1)
2. Isoeicosanoyl-CoA + Glycerol 3-phosphate => Coenzyme A + LPA(i-20:0/0:0); enzyme: Glycerol-3-phosphate acyltransferase 1, mitochondrial (GPAM)
3. LPA(i-20:0/0:0) + Isotetradecanoyl-CoA => Coenzyme A + PA(i-20:0/i-14:0); enzyme: 1-acyl-sn-glycerol-3-phosphate acyltransferase alpha (AGPAT1)
4. Water + PA(i-20:0/i-14:0) => Phosphate + DG(i-20:0/i-14:0/0:0); enzyme: Phosphatidate phosphatase LPIN1 (LPIN1)
5. Lauroyl-CoA + DG(i-20:0/i-14:0/0:0) => Coenzyme A + TG(i-20:0/i-14:0/12:0); enzyme: Diacylglycerol O-acyltransferase 1 (DGAT1)

## Linked pathways
Glycolysis via Dihydroxyacetone phosphate

## Proteins
Glycerol-3-phosphate acyltransferase 1, mitochondrial (GPAM, Q9HCL2); Glycerol-3-phosphate dehydrogenase [NAD(+)], cytoplasmic (GPD1, P21695); 1-acyl-sn-glycerol-3-phosphate acyltransferase alpha (AGPAT1, Q99943); Diacylglycerol O-acyltransferase 1 (DGAT1, O75907); Phosphatidate phosphatase LPIN1 (LPIN1, Q14693)

## Metabolites
Coenzyme A; DG(i-20:0/i-14:0/0:0); Dihydroxyacetone phosphate; Glycerol 3-phosphate; Hydrogen Ion; Isoeicosanoyl-CoA; Isotetradecanoyl-CoA; LPA(i-20:0/0:0); Lauroyl-CoA; NAD; NADH; PA(i-20:0/i-14:0); Phosphate; TG(i-20:0/i-14:0/12:0); Water

## Description
A triglyceride (TG, triacylglycerol, TAG, or triacylglyceride) is an ester derived from glycerol and three fatty acids. Triglycerides are the main constituents of body fat in humans and other animals, as well as vegetable fat. They are also present in the blood to enable the bidirectional transference of adipose fat and blood glucose from the liver, and are a major component of human skin oils. (Wikipedia) De novo biosynthesis of triglycerides is also known as the phosphatidic acid pathway, and it is mainly associated with the liver and adipose tissue. All membrane-localized enzymes are coloured dark green in the image. First, dihydroxyacetone phosphate (or glycerone phosphate) from glycolysis is used by the cytosolic enzyme glycerol-3-phosphate dehydrogenase [NAD(+)] to synthesize sn-glycerol 3-phosphate. Second, the mitochondrial outer membrane enzyme glycerol-3-phosphate acyltransferase esterifies an acyl-group to the sn-1 position of sn-glycerol 3-phosphate to form 1-acyl-sn-glycerol 3-phosphate (lysophosphatidic acid or LPA). The next three steps are localized to the endoplasmic reticulum membrane. The enzyme 1-acyl-sn-glycerol-3-phosphate acyltransferase converts LPA into phosphatidic acid (1,2-diacyl-sn-glycerol 3-phosphate) by esterifying an acyl-group to the sn-2 position of the glycerol backbone. Next, magnesium-dependent phosphatidate phosphatase catalyzes the conversion of phosphatidic acid into diacylglycerol. Last, the enzyme diacylglycerol O-acyltransferase synthesizes triacylglycerol from diacylglycerol and a fatty acyl-CoA.

## References
PMID 18238778, PMID 21873652, PMID 16214399, PMID 8944226, PMID 24549054, PMID 7772607, PMID 14702039, PMID 17974005

Pathway: De Novo Triacylglycerol Biosynthesis TG(i-20:0/i-14:0/12:0) (SMP0040418, PW041322)